Cationic antimicrobial peptide (CAMP) resistance - Streptomyces malaysiensis subsp. malaysiensis DSM 4137
KEGG pathway smal01503
Organism: Streptomyces malaysiensis subsp. malaysiensis DSM 4137 (Prokaryotes > Bacteria > Actinomycetota > Streptomyces)
Projected from a reference pathway through KEGG orthologs, so not all of it need apply to this organism.
Class: Human Diseases > Drug resistance: antimicrobial

Genes
- SMALA_2254: N-acetylmuramoyl-L-alanine amidase [K01448; EC 3.5.1.28]
- SMALA_3913: peptidyl-prolyl cis-trans isomerase [K03767; EC 5.2.1.8]
